# Nucleotide metabolism - Methanobrevibacter millerae
KEGG pathway mmil01232
Organism: Methanobrevibacter millerae (Prokaryotes > Archaea > Methanobacteriota > Methanobrevibacter)
Projected from a reference pathway through KEGG orthologs, so not all of it need apply to this organism.
Class: Pathway map

## Pyrimidine ribonucleotide biosynthesis, UMP => UDP/UTP,CDP/CTP (module M00052, complete in this genome)
1. UMP <=> UDP. ATP + UMP <=> ADP + UDP (R00158, EC 2.7.4.22). Catalysed by uridylate kinase: pyrH (sm9_0597).
2. UDP <=> UTP. ATP + UDP <=> ADP + UTP (R00156, EC 2.7.4.6). Catalysed by nucleoside-diphosphate kinase: ndk (sm9_0844).
3. UTP => CTP. ATP + UTP + Ammonia <=> ADP + Orthophosphate + CTP (R00571, EC 6.3.4.2). Catalysed by CTP synthase: pyrG (sm9_0903). Alternatively: ATP + UTP + L-Glutamine + H2O <=> ADP + Orthophosphate + CTP + L-Glutamate (R00573, EC 6.3.4.2). Catalysed by CTP synthase: pyrG.
4. CTP <=> CDP. ATP + CDP <=> ADP + CTP (R00570, EC 2.7.4.6). Catalysed by nucleoside-diphosphate kinase: ndk.

## Adenine ribonucleotide biosynthesis, IMP => ADP,ATP (module M00049, complete in this genome)
1. IMP => N6-(1,2-Dicarboxyethyl)-AMP. GTP + IMP + L-Aspartate <=> GDP + Orthophosphate + N6-(1,2-Dicarboxyethyl)-AMP (R01135, EC 6.3.4.4). Catalysed by adenylosuccinate synthase: purA (sm9_1616).
2. N6-(1,2-Dicarboxyethyl)-AMP => AMP. N6-(1,2-Dicarboxyethyl)-AMP <=> Fumarate + AMP (R01083, EC 4.3.2.2). Catalysed by adenylosuccinate lyase: purB (sm9_0165).
3. AMP <=> ADP. ATP + AMP <=> 2 ADP (R00127, EC 2.7.4.3). Catalysed by adenylate kinase: adk (sm9_1663); adenylate kinase: sm9_2152.
4. ADP <=> ATP. ATP + NDP <=> ADP + Nucleoside triphosphate (R00331, EC 2.7.4.6). Catalysed by nucleoside-diphosphate kinase: ndk.

## Pyrimidine deoxyribonucleotide biosynthesis, UDP => dTTP (module M00938, partly present)
1. UDP <=> dUDP. Reaction R02018. No gene is listed for this step.
2. dUDP <=> dUTP. ATP + dUDP <=> ADP + dUTP (R02331, EC 2.7.4.6). Catalysed by nucleoside-diphosphate kinase: ndk.
3. dUTP => dUMP. dUTP + H2O <=> dUMP + Diphosphate (R02100, EC 3.6.1.23). Catalysed by dUTP diphosphatase: dut (sm9_0285).
4. dUMP => dTMP. dUMP + 5,10-Methylenetetrahydrofolate <=> Dihydrofolate + dTMP (R02101, EC 2.1.1.45). Catalysed by thymidylate synthase: thyA (sm9_1023).
5. dTMP => dTDP. ATP + dTMP <=> ADP + dTDP (R02094, EC 2.7.4.9). Catalysed by dTMP kinase: tmk1 (sm9_0501), tmk2 (sm9_0992).
6. dTDP <=> dTTP. ATP + dTDP <=> ADP + dTTP (R02093, EC 2.7.4.6). Catalysed by nucleoside-diphosphate kinase: ndk.

## Guanine ribonucleotide biosynthesis, IMP => GDP,GTP (module M00050, partly present)
1. IMP => Xanthosine 5'-phosphate. IMP + NAD+ + H2O <=> Xanthosine 5'-phosphate + NADH + H+ (R01130, EC 1.1.1.205). Catalysed by IMP dehydrogenase: guaB (sm9_1399).
2. Xanthosine 5'-phosphate => GMP. ATP + Xanthosine 5'-phosphate + Ammonia <=> AMP + Diphosphate + GMP (R01230, EC 6.3.5.2). Catalysed by GMP synthase (glutamine-hydrolysing): guaAb (sm9_0682), guaA (sm9_0684). Alternatively: ATP + Xanthosine 5'-phosphate + L-Glutamine + H2O <=> AMP + Diphosphate + GMP + L-Glutamate (R01231, EC 6.3.5.2). Catalysed by GMP synthase (glutamine-hydrolysing): guaAb, guaA.
3. GMP <=> GDP. Reaction R00332. No gene is listed for this step.
4. GDP <=> GTP. ATP + GDP <=> ADP + GTP (R00330, EC 2.7.4.6). Catalysed by nucleoside-diphosphate kinase: ndk.

## Deoxyribonucleotide biosynthesis, ADP/GDP/CDP/UDP => dATP/dGTP/dCTP/dUTP (module M00053, partly present)
1. ADP => dADP. Reaction R02017. No gene is listed for this step.
2. dADP <=> dATP. ATP + dADP <=> ADP + dATP (R01137, EC 2.7.4.6). Catalysed by nucleoside-diphosphate kinase: ndk.
3. New starting compound: GDP => dGDP. Reaction R02019. No gene is listed for this step.
4. dGDP <=> dGTP. ATP + dGDP <=> ADP + dGTP (R01857, EC 2.7.4.6). Catalysed by nucleoside-diphosphate kinase: ndk.
5. New starting compound: CDP => dCDP. Reaction R02024. No gene is listed for this step.
6. dCDP <=> dCTP. ATP + dCDP <=> ADP + dCTP (R02326, EC 2.7.4.6). Catalysed by nucleoside-diphosphate kinase: ndk.
7. New starting compound: UDP <=> dUDP. Reaction R02018. No gene is listed for this step.
8. dUDP <=> dUTP. Reaction R02331 (ndk), as in step 2 of module M00938.

## Further reactions
- IMP => Inosine. IMP + H2O <=> Inosine + Orthophosphate (R01126, EC 3.1.3.5). Catalysed by 5'/3'-nucleotidase: surE1 (sm9_0067), surE2 (sm9_1095).
- AMP => Adenosine. AMP + H2O <=> Adenosine + Orthophosphate (R00183, EC 3.1.3.5). Catalysed by 5'/3'-nucleotidase: surE1, surE2.
- GMP => Guanosine. GMP + H2O <=> Guanosine + Orthophosphate (R01227, EC 3.1.3.5). Catalysed by 5'/3'-nucleotidase: surE1, surE2.
- Adenine <=> AMP. AMP + Diphosphate <=> Adenine + 5-Phospho-alpha-D-ribose 1-diphosphate (R00190, EC 2.4.2.7). Catalysed by adenine phosphoribosyltransferase: apt (sm9_2227).
- Adenine => Hypoxanthine. Adenine + H2O <=> Hypoxanthine + Ammonia (R01244, EC 3.5.4.2). Catalysed by adenine deaminase: ade (sm9_1822).
- dGMP => Deoxyguanosine. dGMP + H2O <=> Deoxyguanosine + Orthophosphate (R01968, EC 3.1.3.5). Catalysed by 5'/3'-nucleotidase: surE1, surE2.
- Cytosine => Uracil. Cytosine + H2O <=> Uracil + Ammonia (R00974, EC 3.5.4.1). Catalysed by cytosine/creatinine deaminase: sm9_2202.
- UMP => Uridine. UMP + H2O <=> Uridine + Orthophosphate (R00963, EC 3.1.3.5). Catalysed by 5'/3'-nucleotidase: surE1, surE2.
- CMP => Cytidine. CMP + H2O <=> Cytidine + Orthophosphate (R00511, EC 3.1.3.5). Catalysed by 5'/3'-nucleotidase: surE1, surE2.
- Cytidine => CMP. ATP + Cytidine <=> ADP + CMP (R00513, EC 2.7.1.213). Catalysed by nucleoside kinase: sm9_2189.
- CMP <=> CDP. ATP + CMP <=> ADP + CDP (R00512, EC 2.7.4.25). Catalysed by CMP/dCMP kinase: cmk (sm9_1660).
- dUMP => dUDP. ATP + dUMP <=> ADP + dUDP (R02098, EC 2.7.4.9). Catalysed by dTMP kinase: tmk1, tmk2.
- dUMP => Deoxyuridine. dUMP + H2O <=> Deoxyuridine + Orthophosphate (R02102, EC 3.1.3.5). Catalysed by 5'/3'-nucleotidase: surE1, surE2.
- dCMP => Deoxycytidine. dCMP + H2O <=> Deoxycytidine + Orthophosphate (R01664, EC 3.1.3.5). Catalysed by 5'/3'-nucleotidase: surE1, surE2.
- dCMP <=> dCDP. ATP + dCMP <=> ADP + dCDP (R01665, EC 2.7.4.25). Catalysed by CMP/dCMP kinase: cmk.
- dCTP => dUTP. dCTP + H2O <=> dUTP + Ammonia (R02325, EC 3.5.4.13). Catalysed by dCTP deaminase: dcd (sm9_0609).
- dTMP => Thymidine. dTMP + H2O <=> Thymidine + Orthophosphate (R01569, EC 3.1.3.5). Catalysed by 5'/3'-nucleotidase: surE1, surE2.
- Inosine <=> IMP. ATP + Inosine <=> ADP + IMP (R01131, EC 2.7.1.73). Catalysed by nucleoside kinase: sm9_2189.
- Xanthosine 5'-phosphate => Xanthosine. Xanthosine 5'-phosphate + H2O <=> Xanthosine + Orthophosphate (R02719, EC 3.1.3.5). Catalysed by 5'/3'-nucleotidase: surE1, surE2.
- ATP => dATP. ATP + Formate <=> dATP + CO2 + H2O (R11634, EC 1.1.98.6). Catalysed by ribonucleoside-triphosphate reductase (formate): nrdD (sm9_2205).
- GTP => dGTP. GTP + Formate <=> dGTP + CO2 + H2O (R11633, EC 1.1.98.6). Catalysed by ribonucleoside-triphosphate reductase (formate): nrdD.
- UTP => dUTP. UTP + Formate <=> dUTP + CO2 + H2O (R11635, EC 1.1.98.6). Catalysed by ribonucleoside-triphosphate reductase (formate): nrdD.
- CTP => dCTP. CTP + Formate <=> dCTP + CO2 + H2O (R11636, EC 1.1.98.6). Catalysed by ribonucleoside-triphosphate reductase (formate): nrdD.
- Guanosine <=> GMP. ATP + Guanosine <=> ADP + GMP (R01228, EC 2.7.1.73). Catalysed by nucleoside kinase: sm9_2189.
- XTP => Xanthosine 5'-phosphate. XTP + H2O <=> Xanthosine 5'-phosphate + Diphosphate (R02720, EC 3.6.1.66). Catalysed by XTP/dITP diphosphohydrolase: sm9_0094.
- dIDP <=> dITP. ATP + dIDP <=> ADP + dITP (R03530, EC 2.7.4.6). Catalysed by nucleoside-diphosphate kinase: ndk.
- dITP => 2'-Deoxyinosine 5'-phosphate. dITP + H2O <=> 2'-Deoxyinosine 5'-phosphate + Diphosphate (R03531, EC 3.6.1.66). Catalysed by XTP/dITP diphosphohydrolase: sm9_0094.
- 2'-Deoxyinosine 5'-phosphate => Deoxyinosine. 2'-Deoxyinosine 5'-phosphate + H2O <=> Deoxyinosine + Orthophosphate (R12958, EC 3.1.3.5). Catalysed by 5'/3'-nucleotidase: surE1, surE2.
- IDP <=> ITP. ATP + IDP <=> ADP + ITP (R00722, EC 2.7.4.6). Catalysed by nucleoside-diphosphate kinase: ndk.
- dAMP <=> dADP. ATP + dAMP <=> ADP + dADP (R01547, EC 2.7.4.3). Catalysed by adenylate kinase: adk; adenylate kinase: sm9_2152.
- dAMP => Deoxyadenosine. dAMP + H2O <=> Deoxyadenosine + Orthophosphate (R02088, EC 3.1.3.5). Catalysed by 5'/3'-nucleotidase: surE1, surE2.

## Modules complete in this genome
- Adenine ribonucleotide biosynthesis, IMP => ADP,ATP (M00049)
- Pyrimidine ribonucleotide biosynthesis, UMP => UDP/UTP,CDP/CTP (M00052)
